# Cardiolipin Biosynthesis CL(i-13:0/14:0/i-15:0/23:0) (SMP0231531, PW233274)

Organism: Homo sapiens
Category: Metabolite Pathway / Metabolic

## Summary
Cardiolipin (CL) is an important component of the inner mitochondrial membrane where it constitutes about 20% of the total lipid composition. It is essential for the optimal function of numerous enzymes that are involved in mitochondrial energy metabolism (Wikipedia). Cardiolipin biosynthesis occurs mainly in the mitochondria, but there also exists an alternative synthesis route for CDP-diacylglycerol that takes place in the endoplasmic reticulum. This second route may supplement this pathway. All membrane-localized enzymes are coloured dark green in the image. First, dihydroxyacetone phosphate (or glycerone phosphate) from glycolysis is used by the cytosolic enzyme glycerol-3-phosphate dehydrogenase [NAD(+)] to synthesize sn-glycerol 3-phosphate. Second, the mitochondrial outer membrane enzyme glycerol-3-phosphate acyltransferase esterifies an acyl-group to the sn-1 position of sn-glycerol 3-phosphate to form 1-acyl-sn-glycerol 3-phosphate (lysophosphatidic acid or LPA). Third, the enzyme 1-acyl-sn-glycerol-3-phosphate acyltransferase converts LPA into phosphatidic acid (PA or 1,2-diacyl-sn-glycerol 3-phosphate) by esterifying an acyl-group to the sn-2 position of the glycerol backbone. PA is then transferred to the inner mitochondrial membrane to continue cardiolipin synthesis. Fourth, magnesium-dependent phosphatidate cytidylyltransferase catalyzes the conversion of PA into CDP-diacylglycerol. Fifth, CDP-diacylglycerol--glycerol-3-phosphate 3-phosphatidyltransferase synthesizes phosphatidylglycerophosphate (PGP). Sixth, phosphatidylglycerophosphatase and protein-tyrosine phosphatase dephosphorylates PGP to form phosphatidylglycerol (PG). Last, cardiolipin synthase catalyzes the synthesis of cardiolipin by transferring a phosphatidyl group from a second CDP-diacylglycerol to PG. It requires a divalent metal cation cofactor.

## Reactions among these elements
1. Dihydroxyacetone phosphate + NADH => Glycerol 3-phosphate + NAD; catalyst: Glycerol-3-phosphate dehydrogenase [NAD(+)], cytoplasmic (GPD1)
2. Isotridecanoyl-CoA + Glycerol 3-phosphate => Coenzyme A + LysoPA(i-13:0/0:0); catalyst: Glycerol-3-phosphate acyltransferase (GPAM)

## Proteins
Glycerol-3-phosphate dehydrogenase [NAD(+)], cytoplasmic (GPD1, P21695); 1-Acyl-sn-glycerol-3-phosphate acyltransferase epsilon (AGPAT5, Q9NUQ2); Phosphatidate cytidylyltransferase 2 (CDS2, O95674); CDP-diacylglycerol--glycerol-3-phosphate 3-phosphatidyltransferase, mitochondrial (PGS1, Q32NB8); Phosphatidylglycerophosphatase and protein-tyrosine phosphatase 1 (PTPMT1, Q8WUK0); Cardiolipin synthase (CRLS1, Q9UJA2); Glycerol-3-phosphate acyltransferase

## Genes in the diagram
GPAM

## Metabolites
Coenzyme A; Cytidine monophosphate; Cytidine triphosphate; Dihydroxyacetone phosphate; Glycerol 3-phosphate; Hydrogen Ion; Isotridecanoyl-CoA; LysoPA(i-13:0/0:0); NAD; NADH; PG(16:0/16:0); Phosphate; Pyrophosphate; Tetradecanoyl-CoA ; Water

## References
PMID 16678169, PMID 21173190, PMID 22409430, PMID 16460752, PMID 24549054, PMID 7772607, PMID 14702039, PMID 17974005